Valine, leucine, and isoleucine metabolism in Actinomyces hongkongensis HKU8
Subsystem of EMBL GEMs Actinomyces hongkongensis HKU8, a genome-scale metabolic model of Actinomyces hongkongensis HKU8. It holds 11 reactions and 7 genes.
The model file names no subsystems; reactions are grouped by the subsystem or pathway that their identifiers have in BiGG, VMH, KEGG or MetaCyc, so a group may be only a fragment of its pathway.

1. 2-aceto-2-hydroxybutanoate synthase (ACHBS), EC 2.2.1.6
   2-Oxobutanoate + H+ + Pyruvate → (S)-2-Aceto-2-hydroxybutanoate + CO2  (cytosol)

2. Ketol-acid reductoisomerase (2-Acetolactate) (KARA2), EC 1.1.1.86
   (S)-2-Aceto-2-hydroxybutanoate + H+ + NADPH ⇌ (R)-2,3-Dihydroxy-3-methylpentanoate + NADP+  (cytosol)
   Genes: WP_009743121.1

3. Acetolactate synthase (ACLS), EC 2.2.1.6
   H+ + 2 Pyruvate → (S)-2-Acetolactate + CO2  (cytosol)
   Genes: WP_009743122.1 and WP_050790611.1

4. Ketol-acid reductoisomerase (2,3-dihydroxy-3-methylbutanoate) (KARA1), EC 1.1.1.86
   (R)-2,3-Dihydroxy-3-methylbutanoate + NADP+ ⇌ (S)-2-Acetolactate + H+ + NADPH  (cytosol)
   Genes: WP_009743121.1

5. Dihydroxy-acid dehydratase (2,3-dihydroxy-3-methylbutanoate) (DHAD1), EC 4.2.1.9
   (R)-2,3-Dihydroxy-3-methylbutanoate → 3-Methyl-2-oxobutanoate + H2O  (cytosol)

6. 2-isopropylmalate synthase (IPPS), EC 2.3.3.13
   3-Methyl-2-oxobutanoate + Acetyl-CoA + H2O → 3-Carboxy-3-hydroxy-4-methylpentanoate + CoA + H+  (cytosol)
   Genes: WP_009743246.1

7. 2-isopropylmalate hydratase (IPPMIb), EC 4.2.1.33
   2-Isopropylmaleate + H2O ⇌ 3-Carboxy-3-hydroxy-4-methylpentanoate  (cytosol)
   Genes: WP_009743222.1 and WP_034255531.1

8. 3-isopropylmalate dehydrogenase (IPMD), EC 1.1.1.85
   3-Carboxy-2-hydroxy-4-methylpentanoate + NAD+ → 3-Carboxy-4-methyl-2-oxopentanoate + H+ + NADH  (cytosol)
   Genes: WP_009743118.1

9. 2-Oxo-4-methyl-3-carboxypentanoate decarboxylation (OMCDC), EC 1.1.1.85
   3-Carboxy-4-methyl-2-oxopentanoate + H+ → 4-Methyl-2-oxopentanoate + CO2  (cytosol)
   Genes: none (spontaneous)

10. L leucine dehydrogenase (LLEUDr), EC 1.4.1.9
   H2O + L-Leucine + NAD+ ⇌ 4-Methyl-2-oxopentanoate + H+ + NADH + Ammonium  (cytosol)

11. 3-isopropylmalate dehydratase (IPPMIa), EC 4.2.1.33
   3-Carboxy-2-hydroxy-4-methylpentanoate ⇌ 2-Isopropylmaleate + H2O  (cytosol)
   Genes: WP_009743222.1 and WP_034255531.1